Transport, periplasmatic in Acinetobacter baumannii ABNIH11 (part 2 of 2)
Subsystem of AGORA2 Acinetobacter baumannii ABNIH11, a genome-scale metabolic model of Acinetobacter baumannii ABNIH11, version 2.01. It holds 301 reactions.

- Glycyl-L-tyrosine [extracellular space] ⇌ Glycyl-L-tyrosine [periplasm]. Glycyl-L-tyrosine diffusion extracellular to periplasm, no gene assigned.
- ATP [cytosol] + Glycyl-L-tyrosine [periplasm] + H2O [cytosol] → ADP [cytosol] + Glycyl-L-tyrosine [cytosol] + H+ [cytosol] + phosphate [cytosol]. Glycyl-L-tyrosine transport via ABC system, periplasmatic, no gene assigned.
- Glycine [extracellular space] ⇌ Glycine [periplasm]. Glycine diffusion extracellular to periplasm, no gene assigned.
- Glycine [periplasm] + H+ [periplasm] ⇌ Glycine [cytosol] + H+ [cytosol]. Glycine Reversible Transport via Proton Symport, periplasmatic, no gene assigned.
- H2O [extracellular space] ⇌ H2O [periplasm]. Water diffusion extracellular to periplasm, no gene assigned.
- H2O [periplasm] ⇌ H2O [cytosol]. H2O Transport via Diffusion, periplasmatic, no gene assigned.
- Malonate [extracellular space] ⇌ Malonate [periplasm]. Malonate diffusion extracellular to periplasm, no gene assigned.
- Malonate [periplasm] + Sodium [periplasm] ⇌ Malonate [cytosol] + Sodium [cytosol]. Transport of malonate [extraorganism-cytosol](secondary symport), periplasmatic, no gene assigned.
- Hexadecanoate (n-C16:0) [extracellular space] ⇌ Hexadecanoate (n-C16:0) [periplasm]. Hexadecanoate (n-C16:0) diffusion extracellular to periplasm, no gene assigned.
- H+ [periplasm] + Hexadecanoate (n-C16:0) [periplasm] → H+ [cytosol] + Hexadecanoate (n-C16:0) [cytosol]. Hexadecanoate transport via proton symport, periplasmatic, no gene assigned.
- hexanesulfonate [extracellular space] ⇌ hexanesulfonate [periplasm]. hexanesulfonate diffusion extracellular to periplasm, no gene assigned.
- ATP [cytosol] + H2O [cytosol] + hexanesulfonate [periplasm] → ADP [cytosol] + H+ [cytosol] + hexanesulfonate [cytosol] + phosphate [cytosol]. hexanesulfonate transport via ABC system, periplasmatic, no gene assigned.
- ATP [cytosol] + H2O [cytosol] + Hg2+ [cytosol] → ADP [cytosol] + H+ [cytosol] + Hg2+ [periplasm] + phosphate [cytosol]. Mercury (Hg+2) ABC transporter, periplasmatic, no gene assigned.
- Hg2+ [extracellular space] ⇌ Hg2+ [periplasm]. Hg2+ diffusion extracellular to periplasm, no gene assigned.
- L-histidine [extracellular space] ⇌ L-histidine [periplasm]. L-histidine diffusion extracellular to periplasm, no gene assigned.
- L-histidine [cytosol] ⇌ L-histidine [periplasm]. Transport of L-Histidine by Y+ Transporter, periplasmatic, no gene assigned.
- ATP [cytosol] + H2O [cytosol] + L-histidine [periplasm] → ADP [cytosol] + H+ [cytosol] + L-histidine [cytosol] + phosphate [cytosol]. L-histidine transport via ABC system, periplasmatic (EC 3.6.3.21), no gene assigned.
- H+ [periplasm] + L-histidine [periplasm] → H+ [cytosol] + L-histidine [cytosol]. L histidine transport in via proton symport, periplasmatic, no gene assigned.
- Hypoxanthine [extracellular space] ⇌ Hypoxanthine [periplasm]. Hypoxanthine diffusion extracellular to periplasm, no gene assigned.
- Hypoxanthine [periplasm] ⇌ Hypoxanthine [cytosol]. Hypoxanthine Transport, periplasmatic, no gene assigned.
- H+ [extracellular space] ⇌ H+ [periplasm]. proton diffusion extracellular to periplasm, no gene assigned.
- L-isoleucine [extracellular space] ⇌ L-isoleucine [periplasm]. L-isoleucine diffusion extracellular to periplasm, no gene assigned.
- H+ [periplasm] + L-isoleucine [periplasm] ⇌ H+ [cytosol] + L-isoleucine [cytosol]. L-isoleucine reversible transport via proton symport, periplasmatic, no gene assigned.
- Isethionic acid [extracellular space] ⇌ Isethionic acid [periplasm]. Isethionic acid diffusion extracellular to periplasm, no gene assigned.
- ATP [cytosol] + H2O [cytosol] + Isethionic acid [periplasm] → ADP [cytosol] + H+ [cytosol] + Isethionic acid [cytosol] + phosphate [cytosol]. isethionate transport via ABC system, periplasmatic, no gene assigned.
- D-lactate [extracellular space] ⇌ D-lactate [periplasm]. D-lactate diffusion extracellular to periplasm, no gene assigned.
- H+ [periplasm] + D-lactate [periplasm] ⇌ H+ [cytosol] + D-lactate [cytosol]. D-Lactate Transport via Proton Symport, periplasmatic, no gene assigned.
- L-lactate [extracellular space] ⇌ L-lactate [periplasm]. L-lactate diffusion extracellular to periplasm, no gene assigned.
- H+ [periplasm] + L-lactate [periplasm] ⇌ H+ [cytosol] + L-lactate [cytosol]. L-Lactate Reversible Transport via Proton Symport, periplasmatic, no gene assigned.
- L-cysteate(1-) [extracellular space] ⇌ L-cysteate(1-) [periplasm]. L-cysteate(1-) diffusion extracellular to periplasm, no gene assigned.
- L-cysteate(1-) [periplasm] + ATP [cytosol] + H2O [cytosol] → L-cysteate(1-) [cytosol] + ADP [cytosol] + H+ [cytosol] + phosphate [cytosol]. L-cysteate transport via ABC system, periplasmatic, no gene assigned.
- L-leucine [extracellular space] ⇌ L-leucine [periplasm]. L-leucine diffusion extracellular to periplasm, no gene assigned.
- H+ [periplasm] + L-leucine [periplasm] ⇌ H+ [cytosol] + L-leucine [cytosol]. L-leucine reversible transport via proton symport, periplasmatic, no gene assigned.
- L-lysine [extracellular space] ⇌ L-lysine [periplasm]. L-lysine diffusion extracellular to periplasm, no gene assigned.
- H+ [periplasm] + L-lysine [cytosol] → H+ [cytosol] + L-lysine [periplasm]. L-lysine transport out via proton antiport (cytoplasm to extracellular), periplasmatic, no gene assigned.
- Maltose [extracellular space] ⇌ Maltose [periplasm]. Maltose diffusion extracellular to periplasm, no gene assigned.
- Maltose [periplasm] + Phosphoenolpyruvate [cytosol] → Maltose 6-phosphate [cytosol] + Pyruvate [cytosol]. maltose transport via PEP:Pyr PTS, periplasmatic, no gene assigned.
- L-malate [extracellular space] ⇌ L-malate [periplasm]. (S)-malate(2-) diffusion extracellular to periplasm, no gene assigned.
- 2 H+ [periplasm] + L-malate [periplasm] → 2 H+ [cytosol] + L-malate [cytosol]. Malate transport via proton symport (2 H), periplasmatic, no gene assigned.
- H+ [periplasm] + L-malate [periplasm] ⇌ H+ [cytosol] + L-malate [cytosol]. L-malate reversible transport via proton symport, periplasmatic, no gene assigned.
- D-Mannose [extracellular space] ⇌ D-Mannose [periplasm]. D-Mannose diffusion extracellular to periplasm, no gene assigned.
- D-Mannose [periplasm] + Phosphoenolpyruvate [cytosol] → D-Mannose 6-phosphate [cytosol] + Pyruvate [cytosol]. D-mannose transport via PEP:Pyr PTS, periplasmatic, no gene assigned.
- methanol [extracellular space] ⇌ methanol [periplasm]. methanol diffusion extracellular to periplasm, no gene assigned.
- methanol [periplasm] ⇌ methanol [cytosol]. Methanol Diffusion, periplasmatic, no gene assigned.
- L-methionyl-L-alanine [extracellular space] ⇌ L-methionyl-L-alanine [periplasm]. L-methionyl-L-alanine diffusion extracellular to periplasm, no gene assigned.
- ATP [cytosol] + H2O [cytosol] + L-methionyl-L-alanine [periplasm] → ADP [cytosol] + H+ [cytosol] + L-methionyl-L-alanine [cytosol] + phosphate [cytosol]. L-methionyl-L-alanine transport via ABC system, periplasmatic, no gene assigned.
- L-methionine-R-sulfoxide [extracellular space] ⇌ L-methionine-R-sulfoxide [periplasm]. L-methionine-R-sulfoxide diffusion extracellular to periplasm, no gene assigned.
- ATP [cytosol] + H2O [cytosol] + L-methionine-R-sulfoxide [periplasm] → ADP [cytosol] + H+ [cytosol] + L-methionine-R-sulfoxide [cytosol] + phosphate [cytosol]. L-methionine R-oxide transport via ABC system, periplasmatic, no gene assigned.
- L-Methionine Sulfoxide [extracellular space] ⇌ L-Methionine Sulfoxide [periplasm]. L-Methionine Sulfoxide diffusion extracellular to periplasm, no gene assigned.
- ATP [cytosol] + H2O [cytosol] + L-Methionine Sulfoxide [periplasm] → ADP [cytosol] + H+ [cytosol] + L-Methionine Sulfoxide [cytosol] + phosphate [cytosol]. L-methionine S-oxide transport via ABC system, periplasmatic, no gene assigned.
- D-Methionine [extracellular space] ⇌ D-Methionine [periplasm]. D-Methionine diffusion extracellular to periplasm, no gene assigned.
- ATP [cytosol] + H2O [cytosol] + D-Methionine [periplasm] → ADP [cytosol] + H+ [cytosol] + D-Methionine [cytosol] + phosphate [cytosol]. D-methionine transport via ABC system, periplasmatic, no gene assigned.
- L-methionine [extracellular space] ⇌ L-methionine [periplasm]. L-methionine diffusion extracellular to periplasm, no gene assigned.
- ATP [cytosol] + H2O [cytosol] + L-methionine [periplasm] → ADP [cytosol] + H+ [cytosol] + L-methionine [cytosol] + phosphate [cytosol]. L-methionine transport via ABC system, periplasmatic, no gene assigned.
- magnesium [extracellular space] ⇌ magnesium [periplasm]. magnesium diffusion extracellular to periplasm, no gene assigned.
- ATP [cytosol] + H2O [cytosol] + magnesium [periplasm] → ADP [cytosol] + H+ [cytosol] + magnesium [cytosol] + phosphate [cytosol]. magnesium transport via ABC system, periplasmatic, no gene assigned.
- magnesium [cytosol] ⇌ magnesium [periplasm]. magnesium transport in/out via permease (no H+), periplasmatic, no gene assigned.
- Menaquinone 8 [cytosol] ⇌ Menaquinone 8 [periplasm]. Menaquinone Secretion/ Uptake (Menaquinone 8), periplasmatic, no gene assigned.
- Menaquinone 8 [extracellular space] ⇌ Menaquinone 8 [periplasm]. Menaquinone 8 diffusion extracellular to periplasm, no gene assigned.
- Mn2+ [extracellular space] ⇌ Mn2+ [periplasm]. Mn2+ diffusion extracellular to periplasm, no gene assigned.
- H+ [periplasm] + Mn2+ [periplasm] → H+ [cytosol] + Mn2+ [cytosol]. manganese transport in via proton symport, periplasmatic, no gene assigned.
- D-Mannitol [extracellular space] ⇌ D-Mannitol [periplasm]. D-Mannitol diffusion extracellular to periplasm, no gene assigned.
- D-Mannitol [periplasm] + Phosphoenolpyruvate [cytosol] → D-Mannitol 1-phosphate [cytosol] + Pyruvate [cytosol]. mannitol transport via PEP:Pyr PTS, periplasmatic, no gene assigned.
- 3-(n-Morpholino)Propanesulfonic Acid [extracellular space] ⇌ 3-(n-Morpholino)Propanesulfonic Acid [periplasm]. 3-(n-Morpholino)Propanesulfonic Acid diffusion extracellular to periplasm, no gene assigned.
- ATP [cytosol] + H2O [cytosol] + 3-(n-Morpholino)Propanesulfonic Acid [periplasm] → ADP [cytosol] + H+ [cytosol] + 3-(n-Morpholino)Propanesulfonic Acid [cytosol] + phosphate [cytosol]. MOPS transport via ABC system, periplasmatic, no gene assigned.
- methanesulfonate [extracellular space] ⇌ methanesulfonate [periplasm]. methanesulfonate diffusion extracellular to periplasm, no gene assigned.
- ATP [cytosol] + H2O [cytosol] + methanesulfonate [periplasm] → ADP [cytosol] + H+ [cytosol] + methanesulfonate [cytosol] + phosphate [cytosol]. methanesulfonate transport via ABC system (periplasm), periplasmatic, no gene assigned.
- Sodium [extracellular space] ⇌ Sodium [periplasm]. Sodium diffusion extracellular to periplasm, no gene assigned.
- Nicotinate [extracellular space] ⇌ Nicotinate [periplasm]. Nicotinate diffusion extracellular to periplasm, no gene assigned.
- Nicotinate [periplasm] → Nicotinate [cytosol]. Uptake of Nicotinic Acid , periplasmatic, no gene assigned.
- Nitrosochloramphenicol [extracellular space] ⇌ Nitrosochloramphenicol [periplasm]. Nitrosochloramphenicol diffusion extracellular to periplasm, no gene assigned.
- Nitrosochloramphenicol [periplasm] ⇌ Nitrosochloramphenicol [cytosol]. Nitrosochloramphenicol transport, reversible, hypothetical reaction, periplasmatic, no gene assigned.
- Ammonium [periplasm] ⇌ Ammonium [cytosol]. Transport of Ammonium ion, periplasmatic, no gene assigned.
- Ammonium [extracellular space] ⇌ Ammonium [periplasm]. Ammonium diffusion extracellular to periplasm, no gene assigned.
- Nitrite [extracellular space] ⇌ Nitrite [periplasm]. Nitrite diffusion extracellular to periplasm, no gene assigned.
- Nitrate [extracellular space] ⇌ Nitrate [periplasm]. Nitrate diffusion extracellular to periplasm, no gene assigned.
- ATP [cytosol] + H2O [cytosol] + Nitrate [periplasm] → ADP [cytosol] + H+ [cytosol] + Nitrate [cytosol] + phosphate [cytosol]. nitrate transport via ABC system, periplasmatic (EC 3.6.3.26), no gene assigned.
- H+ [periplasm] + Nitrate [periplasm] → H+ [cytosol] + Nitrate [cytosol]. nitrate transport in via proton symport, periplasmatic, no gene assigned.
- Nitrazepam, Benzalin, Neozepam [extracellular space] ⇌ Nitrazepam, Benzalin, Neozepam [periplasm]. Nitrazepam, Benzalin, Neozepam diffusion extracellular to periplasm, no gene assigned.
- Nitrazepam, Benzalin, Neozepam [periplasm] ⇌ Nitrazepam, Benzalin, Neozepam [cytosol]. Nitrazepam transport, reversible, hypothetical reaction, periplasmatic, no gene assigned.
- O2 [periplasm] → O2 [cytosol]. O2 transport in via diffusion, periplasmatic, no gene assigned.
- O2 [extracellular space] ⇌ O2 [periplasm]. O2 diffusion extracellular to periplasm, no gene assigned.
- octadecanoate (n-C18:0) [extracellular space] ⇌ octadecanoate (n-C18:0) [periplasm]. octadecanoate (n-C18:0) diffusion extracellular to periplasm, no gene assigned.
- H+ [periplasm] + octadecanoate (n-C18:0) [periplasm] → H+ [cytosol] + octadecanoate (n-C18:0) [cytosol]. Octadecanoate transport via proton symport, periplasmatic, no gene assigned.
- oxalate(2-) [cytosol] → oxalate(2-) [periplasm]. Oxalate secretion by diffusion, periplasmatic, no gene assigned.
- oxalate(2-) [extracellular space] ⇌ oxalate(2-) [periplasm]. oxalate(2-) diffusion extracellular to periplasm, no gene assigned.
- phenylacetate [extracellular space] ⇌ phenylacetate [periplasm]. phenylacetate diffusion extracellular to periplasm, no gene assigned.
- H+ [periplasm] + phenylacetate [periplasm] ⇌ H+ [cytosol] + phenylacetate [cytosol]. phenylacetate transport in via proton symporter, periplasmatic, no gene assigned.
- Lead [extracellular space] ⇌ Lead [periplasm]. Lead diffusion extracellular to periplasm, no gene assigned.
- ATP [cytosol] + H2O [cytosol] + Lead [cytosol] → ADP [cytosol] + H+ [cytosol] + Lead [periplasm] + phosphate [cytosol]. Lead (Pb+2) ABC transporter, periplasmatic, no gene assigned.
- Protoheme [extracellular space] ⇌ Protoheme [periplasm]. Protoheme diffusion extracellular to periplasm, no gene assigned.
- ATP [cytosol] + H2O [cytosol] + Protoheme [periplasm] → ADP [cytosol] + H+ [cytosol] + Protoheme [cytosol] + phosphate [cytosol]. Heme transport via ABC system, periplasmatic, no gene assigned.
- L-phenylalanine [extracellular space] ⇌ L-phenylalanine [periplasm]. L-phenylalanine diffusion extracellular to periplasm, no gene assigned.
- H+ [periplasm] + L-phenylalanine [periplasm] → H+ [cytosol] + L-phenylalanine [cytosol]. L-phenylalanine transport via proton symport, periplasmatic, no gene assigned.
- L-phenylalanine [periplasm] ⇌ L-phenylalanine [cytosol]. Transport of L-Phenylalanine  via Diffusion, periplasmatic, no gene assigned.
- keto-phenylpyruvate [extracellular space] ⇌ keto-phenylpyruvate [periplasm]. keto-phenylpyruvate diffusion extracellular to periplasm, no gene assigned.
- H+ [periplasm] + keto-phenylpyruvate [periplasm] ⇌ H+ [cytosol] + keto-phenylpyruvate [cytosol]. Phenylpyruvate transport in via proton symport reversible, periplasmatic, no gene assigned.
- Pimelate [extracellular space] ⇌ Pimelate [periplasm]. Pimelate diffusion extracellular to periplasm, no gene assigned.
- Pimelate [periplasm] ⇌ Pimelate [cytosol]. pimelate transport via diffusion, reversible, periplasmatic, no gene assigned.
- ATP [cytosol] + H2O [cytosol] + phosphate [periplasm] → ADP [cytosol] + H+ [cytosol] + 2 phosphate [cytosol]. phosphate transport via ABC system, periplasmatic, no gene assigned.
- H+ [periplasm] + phosphate [periplasm] → H+ [cytosol] + phosphate [cytosol]. PIt6b irreversible, periplasmatic, no gene assigned.
- 3 Sodium [periplasm] + phosphate [periplasm] → 3 Sodium [cytosol] + phosphate [cytosol]. PIt7ir, periplasmatic, no gene assigned.
- phosphate [extracellular space] ⇌ phosphate [periplasm]. hydrogenphosphate diffusion extracellular to periplasm, no gene assigned.
- (R)-Pantothenate [extracellular space] ⇌ (R)-Pantothenate [periplasm]. (R)-Pantothenate diffusion extracellular to periplasm, no gene assigned.
- Sodium [periplasm] + (R)-Pantothenate [periplasm] → Sodium [cytosol] + (R)-Pantothenate [cytosol]. Pantothenate sodium symporter, periplasmatic, no gene assigned.
- H+ [cytosol] + Diphosphate [cytosol] → H+ [periplasm] + Diphosphate [periplasm]. Diphosphate export via proton symport, periplasmatic, no gene assigned.
- Diphosphate [extracellular space] ⇌ Diphosphate [periplasm]. Diphosphate diffusion extracellular to periplasm, no gene assigned.
- L-proline [extracellular space] ⇌ L-proline [periplasm]. L-proline diffusion extracellular to periplasm, no gene assigned.
- L-proline [periplasm] ⇌ L-proline [cytosol]. Transport of Proline via Pat4, periplasmatic, no gene assigned.
- ATP [cytosol] + H2O [cytosol] + L-proline [periplasm] → ADP [cytosol] + H+ [cytosol] + phosphate [cytosol] + L-proline [cytosol]. L-proline transport via ABC system, periplasmatic, no gene assigned.
- H+ [periplasm] + L-proline [periplasm] → H+ [cytosol] + L-proline [cytosol]. L proline transport in via proton symport, periplasmatic, no gene assigned.
- Sodium [periplasm] + L-proline [periplasm] → Sodium [cytosol] + L-proline [cytosol]. Na+/Proline-L Symporter, periplasmatic, no gene assigned.
- Riboflavin [extracellular space] ⇌ Riboflavin [periplasm]. Riboflavin diffusion extracellular to periplasm, no gene assigned.
- H+ [periplasm] + Riboflavin [periplasm] ⇌ H+ [cytosol] + Riboflavin [cytosol]. riboflavin transport in via proton symport reversible, periplasmatic, no gene assigned.
- Salicin [extracellular space] ⇌ Salicin [periplasm]. Salicin diffusion extracellular to periplasm, no gene assigned.
- Phosphoenolpyruvate [cytosol] + Salicin [periplasm] → Pyruvate [cytosol] + Salicin 6-phosphate [cytosol]. salicin transport via PEP:Pyr PTS, periplasmatic, no gene assigned.
- D-glucitol [extracellular space] ⇌ D-glucitol [periplasm]. D-glucitol diffusion extracellular to periplasm, no gene assigned.
- Phosphoenolpyruvate [cytosol] + D-glucitol [periplasm] → Pyruvate [cytosol] + D-Sorbitol 6-phosphate [cytosol]. D sorbitol transport via PEPPyr PTS, periplasmatic, no gene assigned.
- D-serine [extracellular space] ⇌ D-serine [periplasm]. D-serine diffusion extracellular to periplasm, no gene assigned.
- H+ [periplasm] + D-serine [periplasm] ⇌ H+ [cytosol] + D-serine [cytosol]. d_Serine transport via proton symport, periplasmatic, no gene assigned.
- L-serine [extracellular space] ⇌ L-serine [periplasm]. L-serine diffusion extracellular to periplasm, no gene assigned.
- H+ [periplasm] + L-serine [periplasm] ⇌ H+ [cytosol] + L-serine [cytosol]. L-serine reversible transport via proton symport, periplasmatic, no gene assigned.
- sulfate [extracellular space] ⇌ sulfate [periplasm]. sulfate diffusion extracellular to periplasm, no gene assigned.
- H+ [periplasm] + sulfate [periplasm] ⇌ H+ [cytosol] + sulfate [cytosol]. sulfate transport in via proton symport, periplasmatic, no gene assigned.
- ATP [cytosol] + H2O [cytosol] + sulfate [periplasm] → ADP [cytosol] + H+ [cytosol] + phosphate [cytosol] + sulfate [cytosol]. sulfate transport via ABC system, periplasmatic (EC 3.6.3.25), no gene assigned.
- Spermidine [extracellular space] ⇌ Spermidine [periplasm]. Spermidine diffusion extracellular to periplasm, no gene assigned.
- ATP [cytosol] + H2O [cytosol] + Spermidine [periplasm] → ADP [cytosol] + H+ [cytosol] + phosphate [cytosol] + Spermidine [cytosol]. spermidine transport via ABC system, periplasmatic (EC 3.6.3.31), no gene assigned.
- Succinate [extracellular space] ⇌ Succinate [periplasm]. Succinate diffusion extracellular to periplasm, no gene assigned.
- 2 H+ [periplasm] + Succinate [periplasm] → 2 H+ [cytosol] + Succinate [cytosol]. succinate transport via proton symport (2 H), periplasmatic, no gene assigned.
- Succinate [cytosol] ⇌ Succinate [periplasm]. Succinate transport via diffusion, periplasmatic, no gene assigned.
- Sucrose [extracellular space] ⇌ Sucrose [periplasm]. Sucrose diffusion extracellular to periplasm, no gene assigned.
- Phosphoenolpyruvate [cytosol] + Sucrose [periplasm] → Pyruvate [cytosol] + Sucrose 6-phosphate [cytosol]. sucrose transport via PEP:Pyr PTS, periplasmatic, no gene assigned.
- sulfoacetate [extracellular space] ⇌ sulfoacetate [periplasm]. sulfoacetate diffusion extracellular to periplasm, no gene assigned.
- ATP [cytosol] + H2O [cytosol] + sulfoacetate [periplasm] → ADP [cytosol] + H+ [cytosol] + phosphate [cytosol] + sulfoacetate [cytosol]. sulfoacetate transport via ABC system, periplasmatic, no gene assigned.
- Taurine [extracellular space] ⇌ Taurine [periplasm]. Taurine diffusion extracellular to periplasm, no gene assigned.
- ATP [cytosol] + H2O [cytosol] + Taurine [periplasm] → ADP [cytosol] + H+ [cytosol] + phosphate [cytosol] + Taurine [cytosol]. taurine transport via ABC system, periplasmatic (EC 3.6.3.36), no gene assigned.
- Thiamin [extracellular space] ⇌ Thiamin [periplasm]. Thiamin diffusion extracellular to periplasm, no gene assigned.
- H+ [cytosol] + Thiamin [periplasm] ⇌ H+ [periplasm] + Thiamin [cytosol]. Thiamine Transport in via Proton Antiport, periplasmatic, no gene assigned.
- Trehalose [extracellular space] ⇌ Trehalose [periplasm]. Trehalose diffusion extracellular to periplasm, no gene assigned.
- Phosphoenolpyruvate [cytosol] + Trehalose [periplasm] → Pyruvate [cytosol] + alpha,alpha-Trehalose 6-phosphate [cytosol]. trehalose transport via PEP:Pyr PTS, periplasmatic (EC 2.7.1.69), no gene assigned.
- L-tryptophan [extracellular space] ⇌ L-tryptophan [periplasm]. L-tryptophan diffusion extracellular to periplasm, no gene assigned.
- H+ [periplasm] + L-tryptophan [periplasm] ⇌ H+ [cytosol] + L-tryptophan [cytosol]. L-tryptophan reversible transport via proton symport, periplasmatic, no gene assigned.
- thiosulfate(2-) [extracellular space] ⇌ thiosulfate(2-) [periplasm]. thiosulfate(2-) diffusion extracellular to periplasm, no gene assigned.
- ATP [cytosol] + H2O [cytosol] + thiosulfate(2-) [periplasm] → ADP [cytosol] + H+ [cytosol] + phosphate [cytosol] + thiosulfate(2-) [cytosol]. thiosulfate transport via ABC system, periplasmatic (EC 3.6.3.25), no gene assigned.
- tetradecanoate (n-C14:0) [extracellular space] ⇌ tetradecanoate (n-C14:0) [periplasm]. tetradecanoate (n-C14:0) diffusion extracellular to periplasm, no gene assigned.
- H+ [periplasm] + tetradecanoate (n-C14:0) [periplasm] → H+ [cytosol] + tetradecanoate (n-C14:0) [cytosol]. Tetradecanoate transport via proton symport, periplasmatic, no gene assigned.
- L-tyrosine [extracellular space] ⇌ L-tyrosine [periplasm]. L-tyrosine diffusion extracellular to periplasm, no gene assigned.
- H+ [periplasm] + L-tyrosine [periplasm] ⇌ H+ [cytosol] + L-tyrosine [cytosol]. L-tyrosine reversible transport via proton symport, periplasmatic, no gene assigned.
- uracil [extracellular space] ⇌ uracil [periplasm]. uracil diffusion extracellular to periplasm, no gene assigned.
- H+ [periplasm] + uracil [periplasm] → H+ [cytosol] + uracil [cytosol]. uracil transport in via proton symport, periplasmatic, no gene assigned.
- L-valine [extracellular space] ⇌ L-valine [periplasm]. L-valine diffusion extracellular to periplasm, no gene assigned.
- H+ [periplasm] + L-valine [periplasm] ⇌ H+ [cytosol] + L-valine [cytosol]. L-valine reversible transport via proton symport, periplasmatic, no gene assigned.
- Xanthine [extracellular space] ⇌ Xanthine [periplasm]. Xanthine diffusion extracellular to periplasm, no gene assigned.